One subsystem of AGORA2 Streptococcus pneumoniae PCS70012, a genome-scale metabolic model of Streptococcus pneumoniae PCS70012, version 2.01: 3 reactions and 2 genes.

1. 6, 7-Dihydropteridine Reductase, EC 1.5.1.34
   6,7-dihydrobiopterin + H+ + NADH → NAD+ + 5,6,7,8-tetrahydrobiopterin  (cytosol)
   Genes: PCS70012_RS09180

2. GTP Cyclohydrolase I, EC 3.5.4.16
   GTP + H2O → 7,8-dihydroneopterin 3-triphosphate(4-) + Formate + H+  (cytosol)
   Genes: 1159085.3.1527_1.peg

3. NADPH:6, 7-Dihydropteridine Oxidoreductase Ec:1.5.1.34
   6,7-dihydrobiopterin + H+ + NADPH → NADP+ + 5,6,7,8-tetrahydrobiopterin  (cytosol)
   Genes: PCS70012_RS09180

Subsystem: Tetrahydrobiopterin metabolism